One subsystem of Arnold2014_WT_Cntl_Loopless_tpt2 (HAHerrmann/FluxSamplingCol0Fum2), a genome-scale metabolic model of Arabidopsis thaliana: 7 reactions and 8 genes.

reaction | equation | compartment | EC | gene rule | PMID
A-Glu kinase | Acetylglutamate + ATP => ADP + Acetylglutamate 5-phosphate | chloroplast | 2.7.2.8 | 6*(NAGK) | - Closed in the default model.
A-GluP reductase | H+, proton + Acetylglutamate 5-phosphate + NADPH => Orthophosphate + Acetylglutamate 5-semialdehyde + NADP+ | chloroplast | 1.2.1.38 | AT2G19940 | - Closed in the default model.
A-Orn transaminase | Glutamate + Acetylglutamate 5-semialdehyde => alpha-Ketoglutarate, 2-Oxoglutarate + Acetylornithine | chloroplast | 2.6.1.11 | WIN1 | - Closed in the default model.
A-Orn:A-Glu acetyltransferase | Acetylornithine + Glutamate => Ornithine + Acetylglutamate | chloroplast | 2.3.1.35 | AT2G37500 | - Closed in the default model.
Orn carbamoyltransferase | H+, proton + Carbamoyl phosphate + Ornithine => Citrulline + Orthophosphate | chloroplast | 2.1.3.3 | OTC | - Closed in the default model.
Arg-SCA synthase | Citrulline + Aspartate + ATP => Diphosphate, Pyrophosphate + Argininosuccinate + 3 H+, proton + Adenosine 5-phosphate | chloroplast | 6.3.4.5 | AT4G24830 | - Closed in the default model.
Arg-SCA lyase | Argininosuccinate => Arginine + Fumarate | chloroplast | 4.3.2.1 | AT5G10920 | - Closed in the default model.

Genes: 6*, NAGK, AT2G19940, WIN1, AT2G37500, OTC, AT4G24830, AT5G10920

Subsystem: arginine synthesis